One subsystem of all_models_refined (auz107/DS_Lab), a genome-scale metabolic model of Pseudomonas aeruginosa: 10 reactions and 14 genes.

1. phosphoribosylpyrophosphate synthetase, EC 2.7.6.1
   ATP + alpha-D-Ribose 5-phosphate <=> AMP + H+ + 5-Phospho-alpha-D-ribose 1-diphosphate  (cytosol)
   Genes: prs

2. ATP phosphoribosyltransferase, EC 2.4.2.17
   ATP + 5-Phospho-alpha-D-ribose 1-diphosphate => Diphosphate + 1-(5-Phosphoribosyl)-ATP  (cytosol)
   Genes: hisG

3. phosphoribosyl-ATP pyrophosphatase, EC 3.6.1.31
   H2O + 1-(5-Phosphoribosyl)-ATP => H+ + Diphosphate + 1-(5-Phosphoribosyl)-AMP  (cytosol)
   Genes: hisE

4. phosphoribosyl-AMP cyclohydrolase, EC 3.5.4.19
   H+ + H2O + 1-(5-Phosphoribosyl)-AMP => 1-(5-Phosphoribosyl)-5-[(5-phosphoribosylamino)methylideneamino]imidazole-4-carboxamide  (cytosol)
   Genes: hisI

5. 1-(5-phosphoribosyl)-5-[(5-phosphoribosylamino)methylideneamino)imidazole-4-carboxamide isomerase (irreversible)
   1-(5-Phosphoribosyl)-5-[(5-phosphoribosylamino)methylideneamino]imidazole-4-carboxamide => 5-[(5-phospho-1-deoxyribulos-1-ylamino)methylideneamino]-1-(5-phosphoribosyl)imidazole-4-carboxamide  (cytosol)
   Genes: hisA

6. Imidazole-glycerol-3-phosphate synthase, EC 2.4.2.-, 4.1.3.-, 4.3.2.
   L-Glutamine + 5-[(5-phospho-1-deoxyribulos-1-ylamino)methylideneamino]-1-(5-phosphoribosyl)imidazole-4-carboxamide => 5-Amino-1-(5-Phospho-D-ribosyl)imidazole-4-carboxamide + D-erythro-1-(Imidazol-4-yl)glycerol 3-phosphate + L-Glutamate + 2 H+  (cytosol)
   Genes: hisH2 or hisH1

7. imidazoleglycerol-phosphate dehydratase, EC 4.2.1.19
   D-erythro-1-(Imidazol-4-yl)glycerol 3-phosphate + H+ => H2O + 3-(Imidazol-4-yl)-2-oxopropyl phosphate  (cytosol)
   Genes: hisB

8. histidinol-phosphate transaminase, EC 2.6.1.9
   L-Glutamate + 3-(Imidazol-4-yl)-2-oxopropyl phosphate => 2-Oxoglutarate + H+ + L-Histidinol phosphate  (cytosol)
   Genes: hisC1 or hisC2 or PA2531

9. histidinol-phosphatase, EC 3.1.3.15
   H2O + L-Histidinol phosphate => L-Histidinol + Phosphate  (cytosol)
   Genes: PA0006 or PA1616

10. histidinol dehydrogenase, EC 1.1.1.23
   H2O + L-Histidinol + 2 Nicotinamide adenine dinucleotide => 3 H+ + L-Histidine + 2 Nicotinamide adenine dinucleotide - reduced  (cytosol)
   Genes: hisD

Subsystem: Histidine Metabolism